A KEGG organism pathway
Organism: Variibacter gotjawalensis (Prokaryotes > Bacteria > Alphaproteobacteria > Variibacter)
Projected from a reference pathway through KEGG orthologs, so not all of it need apply to this organism.

## Reactions
Catechol => 2-Hydroxymuconate semialdehyde. Catechol + Oxygen <=> 2-Hydroxymuconate semialdehyde (R00816, EC 1.13.11.2). Catalysed by catechol 2,3-dioxygenase: catE (GJW-30_1_02263).
2-Hydroxymuconate <=> gamma-Oxalocrotonate (R03966, EC 5.3.2.6). Catalysed by 4-oxalocrotonate tautomerase: GJW-30_1_00193.
4-Methylcatechol => 2-Hydroxy-5-methyl-cis,cis-muconic semialdehyde. 4-Methylcatechol + Oxygen <=> 2-Hydroxy-5-methyl-cis,cis-muconic semialdehyde (R05295, EC 1.13.11.2). Catalysed by catechol 2,3-dioxygenase: catE.
2-Hydroxy-5-methyl-cis,cis-muconate <=> 2-Oxo-5-methyl-cis-muconate (R05389, EC 5.3.2.6). Catalysed by 4-oxalocrotonate tautomerase: GJW-30_1_00193.
trans-Cinnamate => cis-3-(3-Carboxyethenyl)-3,5-cyclohexadiene-1,2-diol. trans-Cinnamate + Oxygen + NADH + H+ <=> cis-3-(3-Carboxyethenyl)-3,5-cyclohexadiene-1,2-diol + NAD+ (R06783, EC 1.14.12.19). Catalysed by 3-phenylpropionate/trans-cinnamate dioxygenase ferredoxin reductase component: thcD (GJW-30_1_00441); 3-phenylpropionate/trans-cinnamate dioxygenase ferredoxin component: andAb (GJW-30_1_04001).
trans-3-Hydroxycinnamate => trans-2,3-Dihydroxycinnamate. trans-3-Hydroxycinnamate + Oxygen + NADH + H+ <=> trans-2,3-Dihydroxycinnamate + H2O + NAD+ (R06787, EC 1.14.13.127). Catalysed by 3-(3-hydroxy-phenyl)propionate hydroxylase: mhpA (GJW-30_1_03692).
5-Carboxymethyl-2-hydroxymuconate <=> 5-Carboxy-2-oxohept-3-enedioate (R04379, EC 5.3.3.10). Catalysed by 5-carboxymethyl-2-hydroxymuconate isomerase: hpcD (GJW-30_1_00229).
2-Oxo-2,3-dihydrofuran-5-acetate => 3-Oxoadipate. 2-Oxo-2,3-dihydrofuran-5-acetate + H2O <=> 3-Oxoadipate (R02991, EC 3.1.1.24). Catalysed by 3-oxoadipate enol-lactonase: catD_2 (GJW-30_1_02631).
2-Hydroxycyclohexane-1-carbonyl-CoA => 2-Oxocyclohexane-1-carbonyl-CoA. 2-Hydroxycyclohexane-1-carbonyl-CoA + NAD+ <=> 2-Oxocyclohexane-1-carbonyl-CoA + NADH + H+ (R05582, EC 1.1.1.-). Catalysed by 2-hydroxycyclohexanecarboxyl-CoA dehydrogenase: fabG_5 (GJW-30_1_01071).
3,4-Dihydroxybenzoate => 3-Carboxy-cis,cis-muconate. 3,4-Dihydroxybenzoate + Oxygen <=> 3-Carboxy-cis,cis-muconate (R01631, EC 1.13.11.3). Catalysed by protocatechuate 3,4-dioxygenase, alpha subunit: pcaG (GJW-30_1_00415); protocatechuate 3,4-dioxygenase, beta subunit: pcaH (GJW-30_1_00414).
3-Carboxy-cis,cis-muconate => 2-Carboxy-2,5-dihydro-5-oxofuran-2-acetate. 2-Carboxy-2,5-dihydro-5-oxofuran-2-acetate <=> 3-Carboxy-cis,cis-muconate (R03307, EC 5.5.1.2). Catalysed by 3-carboxy-cis,cis-muconate cycloisomerase: pcaB (GJW-30_1_03800).
2-Carboxy-2,5-dihydro-5-oxofuran-2-acetate => 2-Oxo-2,3-dihydrofuran-5-acetate. 2-Carboxy-2,5-dihydro-5-oxofuran-2-acetate <=> 2-Oxo-2,3-dihydrofuran-5-acetate + CO2 (R03470, EC 4.1.1.44). Catalysed by 4-carboxymuconolactone decarboxylase: GJW-30_1_00332, GJW-30_1_01121, GJW-30_1_01401, GJW-30_1_02094, GJW-30_1_02630, GJW-30_1_03658, GJW-30_1_04402.
4-Hydroxybenzoate => 3,4-Dihydroxybenzoate. 4-Hydroxybenzoate + Oxygen + NADPH + H+ <=> 3,4-Dihydroxybenzoate + NADP+ + H2O (R01298, EC 1.14.13.2). Catalysed by p-hydroxybenzoate 3-monooxygenase: pobA (GJW-30_1_00442).
4-Hydroxybenzoate => 4-Hydroxybenzoyl-CoA. ATP + 4-Hydroxybenzoate + CoA <=> AMP + Diphosphate + 4-Hydroxybenzoyl-CoA (R01300, EC 6.2.1.27). Catalysed by 4-hydroxybenzoate-CoA ligase: hbaA (GJW-30_1_01037).
2,3-Dihydroxytoluene => 2-Hydroxy-6-keto-2,4-heptadienoate. 2,3-Dihydroxytoluene + Oxygen <=> 2-Hydroxy-6-keto-2,4-heptadienoate (R04089, EC 1.13.11.2). Catalysed by catechol 2,3-dioxygenase: catE.
epsilon-Caprolactone => 6-Hydroxyhexanoic acid. epsilon-Caprolactone + H2O <=> 6-Hydroxyhexanoic acid (R03751, EC 3.1.1.17). Catalysed by gluconolactonase: gnl_1 (GJW-30_1_00851), gnl_2 (GJW-30_1_03851), GJW-30_1_04186.
4-Hydroxyphenylacetate => 3,4-Dihydroxyphenylacetate. 4-Hydroxyphenylacetate + Oxygen + NADH + H+ <=> 3,4-Dihydroxyphenylacetate + NAD+ + H2O (R02698, EC 1.14.14.9). Catalysed by 4-hydroxyphenylacetate 3-monooxygenase: hpaB (GJW-30_1_02620).
3-Vinylcatechol => 2-Hydroxy-6-oxoocta-2,4,7-trienoate. 3-Vinylcatechol + Oxygen <=> 2-Hydroxy-6-oxoocta-2,4,7-trienoate (R05404, EC 1.13.11.2). Catalysed by catechol 2,3-dioxygenase: catE.
2,4-Dichlorophenoxyacetate => 2,4-Dichlorophenol. 2,4-Dichlorophenoxyacetate + 2-Oxoglutarate + Oxygen <=> 2,4-Dichlorophenol + Glyoxylate + Succinate + CO2 (R05419, EC 1.14.11.-). Catalysed by 2,4-dichlorophenoxyacetate dioxygenase: tfdA (GJW-30_1_03485).
4-Chlorophenoxyacetate => 4-Chlorophenol. 4-Chlorophenoxyacetate + 2-Oxoglutarate + Oxygen <=> 4-Chlorophenol + Glyoxylate + Succinate + CO2 (R05493, EC 1.14.11.-). Catalysed by 2,4-dichlorophenoxyacetate dioxygenase: tfdA.
3-(3-Hydroxyphenyl)propanoic acid => 3-(2,3-Dihydroxyphenyl)propanoate. 3-(3-Hydroxyphenyl)propanoic acid + Oxygen + NADH + H+ <=> 3-(2,3-Dihydroxyphenyl)propanoate + H2O + NAD+ (R06786, EC 1.14.13.127). Catalysed by 3-(3-hydroxy-phenyl)propionate hydroxylase: mhpA.
Phenylpropanoate => cis-3-(Carboxy-ethyl)-3,5-cyclo-hexadiene-1,2-diol. Phenylpropanoate + Oxygen + NADH + H+ <=> cis-3-(Carboxy-ethyl)-3,5-cyclo-hexadiene-1,2-diol + NAD+ (R06782, EC 1.14.12.19). Catalysed by 3-phenylpropionate/trans-cinnamate dioxygenase ferredoxin reductase component: thcD; 3-phenylpropionate/trans-cinnamate dioxygenase ferredoxin component: andAb.
1-Hydroxymethylnaphthalene => 1-Naphthaldehyde. 1-Hydroxymethylnaphthalene + NAD+ <=> 1-Naphthaldehyde + NADH + H+ (R06917, EC 1.1.1.1). Catalysed by S-(hydroxymethyl)glutathione dehydrogenase / alcohol dehydrogenase: flhA (GJW-30_1_03530); alcohol dehydrogenase, propanol-preferring: adh (GJW-30_1_00234), GJW-30_1_03515.
(2-Naphthyl)methanol => 2-Naphthaldehyde. (2-Naphthyl)methanol + NAD+ <=> 2-Naphthaldehyde + NADH + H+ (R06927, EC 1.1.1.1). Catalysed by S-(hydroxymethyl)glutathione dehydrogenase / alcohol dehydrogenase: flhA; alcohol dehydrogenase, propanol-preferring: adh, GJW-30_1_03515.

The pathway described above: Degradation of aromatic compounds - Variibacter gotjawalensis
KEGG pathway vgo01220
Class: Pathway map
